Pathway: Fructose and mannose metabolism - Bibersteinia trehalosi USDA-ARS-USMARC-192
KEGG pathway bto00051
Organism: Bibersteinia trehalosi USDA-ARS-USMARC-192 (Prokaryotes > Bacteria > other Gammaproteobacteria > Bibersteinia)
Projected from a reference pathway through KEGG orthologs, so not all of it need apply to this organism.
Class: Metabolism > Carbohydrate metabolism

GDP-Man biosynthesis, Fru-6P => GDP-Man (module M01000, partly present)
(1) D-Fructose 6-phosphate <=> D-Mannose 6-phosphate. D-Mannose 6-phosphate <=> D-Fructose 6-phosphate (R00772, EC 5.3.1.8). Catalysed by mannose-6-phosphate isomerase: WQG_19700.
(2) D-Mannose 6-phosphate <=> D-Mannose 1-phosphate (R01818, EC 5.4.2.8). Catalysed by phosphomannomutase: WQG_19980.
(3) D-Mannose 1-phosphate => GDP-mannose. Reaction R00885. No gene is listed for this step.

Further reactions
* D-Fructose => D-Fructose 6-phosphate. ATP + D-Fructose <=> ADP + D-Fructose 6-phosphate (R00760, EC 2.7.1.4). Catalysed by fructokinase: WQG_19380.
* D-Fructose 6-phosphate => D-Fructose 1,6-bisphosphate. ATP + D-Fructose 6-phosphate <=> ADP + D-Fructose 1,6-bisphosphate (R00756, EC 2.7.1.11). Catalysed by 6-phosphofructokinase 1: WQG_8070.
* D-Fructose 1,6-bisphosphate => D-Fructose 6-phosphate. D-Fructose 1,6-bisphosphate + H2O <=> D-Fructose 6-phosphate + Orthophosphate (R00762, EC 3.1.3.11). Catalysed by fructose-1,6-bisphosphatase II: WQG_12240; fructose-1,6-bisphosphatase I: WQG_5160.
* D-Fructose 1,6-bisphosphate <=> D-Glyceraldehyde 3-phosphate. D-Fructose 1,6-bisphosphate <=> Glycerone phosphate + D-Glyceraldehyde 3-phosphate (R01068, EC 4.1.2.13). Catalysed by fructose-bisphosphate aldolase, class II: WQG_7630.
* D-Glyceraldehyde 3-phosphate <=> Glycerone phosphate (R01015, EC 5.3.1.1). Catalysed by triosephosphate isomerase (TIM): WQG_20530.
* D-Fructose 1-phosphate <=> Glycerone phosphate + D-Glyceraldehyde (R02568, EC 4.1.2.13). Catalysed by fructose-bisphosphate aldolase, class II: WQG_7630.
* D-Fructose 1-phosphate => D-Fructose 1,6-bisphosphate. ATP + D-Fructose 1-phosphate <=> ADP + D-Fructose 1,6-bisphosphate (R13203, EC 2.7.1.56). Catalysed by 1-phosphofructokinase: WQG_5360.
* D-Fructose => D-Fructose 1-phosphate. Protein N(pi)-phospho-L-histidine + D-Fructose <=> Protein histidine + D-Fructose 1-phosphate (R03232, EC 2.7.1.202). Catalysed by fructose PTS system EIIBC or EIIC component: WQG_5350.
* D-Mannose => D-Mannose 6-phosphate. Protein N(pi)-phospho-L-histidine + D-Mannose <=> Protein histidine + D-Mannose 6-phosphate (R02630, EC 2.7.1.191). Catalysed by mannose PTS system EIIAB component: WQG_1730, WQG_19740; mannose PTS system EIIC component: WQG_1740, WQG_19730; mannose PTS system EIID component: WQG_1750, WQG_19720.
* 2-Dehydro-3-deoxy-L-rhamnonate => (S)-Lactaldehyde. 2-Dehydro-3-deoxy-L-rhamnonate <=> (S)-Lactaldehyde + Pyruvate (R02261, EC 4.1.2.53). Catalysed by 2-dehydro-3-deoxy-L-rhamnonate aldolase: WQG_700.
* D-Sorbitol => Sorbitol 6-phosphate. Protein N(pi)-phospho-L-histidine + D-Sorbitol <=> Protein histidine + Sorbitol 6-phosphate (R05820, EC 2.7.1.198). Catalysed by glucitol/sorbitol PTS system EIIA component: WQG_7740; glucitol/sorbitol PTS system EIIB component: WQG_7730; glucitol/sorbitol PTS system EIIC component: WQG_7720.
* Sorbitol 6-phosphate <=> D-Fructose 6-phosphate. Sorbitol 6-phosphate + NAD+ <=> D-Fructose 6-phosphate + NADH + H+ (R07133, EC 1.1.1.140). Catalysed by sorbitol-6-phosphate 2-dehydrogenase: WQG_7750.
* D-Mannitol 1-phosphate <=> D-Fructose 6-phosphate. D-Mannitol 1-phosphate + NAD+ <=> D-Fructose 6-phosphate + NADH + H+ (R00758, EC 1.1.1.17). Catalysed by mannitol-1-phosphate 5-dehydrogenase: WQG_2870.
* D-Mannitol 1-phosphate <=> Mannitol. D-Mannitol 1-phosphate + H2O <=> Mannitol + Orthophosphate (R02167, EC 3.1.3.22). Catalysed by mannitol-1-/sugar-/sorbitol-6-/2-deoxyglucose-6-phosphatase: WQG_7770.
* Mannitol => D-Mannitol 1-phosphate. Protein N(pi)-phospho-L-histidine + Mannitol <=> Protein histidine + D-Mannitol 1-phosphate (R02704, EC 2.7.1.197). Catalysed by mannitol PTS system EIICBA or EIICB component: WQG_2860.
